EMBL GEMs Leuconostoc pseudomesenteroides PS12: Butanoate metabolism
Organism: Leuconostoc pseudomesenteroides PS12
6 reactions and 3 genes.
The model file names no subsystems; reactions are grouped by the subsystem or pathway that their identifiers have in BiGG, VMH, KEGG or MetaCyc, so a group may be only a fragment of its pathway.

1. R R  butanediol dehydrogenase (BTDD_RR), EC 1.1.1.4
   NAD+ + R R 2 3 Butanediol <=> H+ + NADH + R Acetoin  (cytosol)
   Genes: WP_004914016.1

2. Acetoin dehydrogenase (ACTD), EC 1.1.1.303
   NAD+ + R Acetoin => H+ + NADH + Diacetyl  (cytosol)
   Genes: WP_004912639.1

3. Acetoin dehydrogenase (ACTDa)
   NADP+ + R Acetoin => H+ + NADPH + Diacetyl  (cytosol)
   Genes: WP_004912639.1

4. Butyrate kinase (BUTKr), EC 2.7.2.7
   ATP + Butyrate (n-C4:0) => ADP + Butanoyl phosphate  (cytosol)

5. Phosphate butyryltransferase (PBUTT), EC 2.3.1.19
   Butanoyl-CoA + Phosphate <=> CoA + Butanoyl phosphate  (cytosol)
   Genes: WP_036068204.1

6. HCO3 equilibration reaction (HCO3E), EC 4.2.1.1
   CO2 + H2O <=> H+ + Bicarbonate  (cytosol)
   Genes: none (spontaneous)